Lactobacillus reuteri mlc3 (Tjmoutinho/Lactobacillus): genome-scale metabolic model of Limosilactobacillus reuteri subsp. pararodentium
File 863369.3.xml in the GitHub repository Tjmoutinho/Lactobacillus.

The model has 1068 reactions, 1151 metabolites and 498 genes. Metabolites by compartment: cytosol 1068, extracellular 83.
The model file names no subsystems; reactions are grouped by the subsystem or pathway that their identifiers have in BiGG, VMH, KEGG or MetaCyc, so a group may be only a fragment of its pathway.

Subsystems (reactions, genes):
- Reactions with no subsystem: 277, 199
- Transport: 91, 61
- Exchange and demand reactions: 84, 0
- Purine metabolism: 58, 44
- Pyrimidine metabolism: 50, 36
- Porphyrin and chlorophyll metabolism: 23, 13
- Glycolysis / Gluconeogenesis: 19, 30
- Arginine and proline metabolism: 18, 13
- Fatty acid biosynthesis: 18, 5
- Galactose metabolism: 15, 10
- Pentose phosphate pathway: 14, 19
- Fatty acid elongation: 13, 2
- Ubiquinone and other terpenoid-quinone biosynthesis: 13, 9
- Glycine, serine and threonine metabolism: 12, 14
- Nicotinate and nicotinamide metabolism: 12, 10
- Amino sugar and nucleotide sugar metabolism: 12, 14
- Pantothenate and CoA biosynthesis: 11, 7
- Cysteine and methionine metabolism: 11, 14
- Folate biosynthesis: 10, 8
- Alanine, aspartate and glutamate metabolism: 10, 10
- Pentose and glucuronate interconversions: 10, 14
- Propanoate metabolism: 9, 15
- Glycerophospholipid metabolism: 9, 6
- One carbon pool by folate: 9, 6
- Terpenoid backbone biosynthesis: 9, 8
- Riboflavin metabolism: 8, 5
- Thiamine metabolism: 8, 8
- Phenylalanine, tyrosine and tryptophan biosynthesis: 8, 7
- Pyruvate metabolism: 8, 15
- Peptidoglycan biosynthesis: 7, 4
- Streptomycin biosynthesis: 7, 8
- Lysine biosynthesis: 7, 4
- Fructose and mannose metabolism: 7, 7
- Naphthalene degradation: 7, 5
- Starch and sucrose metabolism: 6, 5
- Primary bile acid biosynthesis: 6, 2
- Anthocyanin biosynthesis: 6, 1
- Valine, leucine and isoleucine degradation: 6, 3
- Phenylalanine metabolism: 5, 4
- Glutathione metabolism: 4, 4
- Benzoate degradation: 4, 3
- Phenylpropanoid biosynthesis: 4, 1
- Glycerolipid metabolism: 4, 7
- Atrazine degradation: 4, 3
- Geraniol degradation: 4, 2
- Retinol metabolism: 4, 5
- Histidine metabolism: 4, 4
- Glyoxylate and dicarboxylate metabolism: 4, 5
- Limonene and pinene degradation: 3, 2
- Methane metabolism: 3, 4
- alpha-Linolenic acid metabolism: 3, 1
- Inositol phosphate metabolism: 3, 2
- Fatty Acid Degradation: 3, 6
- Butanoate metabolism: 3, 2
- Polycyclic aromatic hydrocarbon degradation: 3, 2
- Lysine degradation: 3, 3
- Drug metabolism - cytochrome P450: 3, 4
- Tryptophan metabolism: 3, 2
- Xylene degradation: 3, 2
- D-Glutamine and D-glutamate metabolism: 3, 4
- Sphingolipid metabolism: 2, 1
- Citrate cycle (TCA cycle): 2, 2
- Vitamin B6 metabolism: 2, 1
- Ascorbate and aldarate metabolism: 2, 2
- Taurine and hypotaurine metabolism: 2, 3
- Steroid biosynthesis: 2, 1
- Carbon fixation in photosynthetic organisms: 2, 2
- Aminobenzoate degradation: 2, 2
- Ether lipid metabolism: 2, 1
- Tyrosine metabolism: 2, 5
- superpathway of chorismate metabolism: 2, 1
- Chloroalkane and chloroalkene degradation: 2, 4
- beta-Alanine metabolism: 2, 2
- adenosylcobalamin biosynthesis II (aerobic): 2, 1
- D-Alanine metabolism: 2, 2
- Carotenoid biosynthesis: 2, 2
- Glycosphingolipid biosynthesis - ganglio series: 2, 2
- Zeatin biosynthesis: 2, 1
- Drug metabolism - other enzymes: 2, 2
- Biosynthesis of siderophore group nonribosomal peptides: 1, 1
- S-adenosyl-L-methionine cycle I: 1, 1
- Ethylbenzene degradation: 1, 1
- (aminomethyl)phosphonate degradation: 1, 1
- Phosphonate and phosphinate metabolism: 1, 1
- pyruvate fermentation to opines: 1, 1
- L-proline biosynthesis II (from arginine): 1, 1
- fructan biosynthesis: 1, 1
- glycerol degradation I: 1, 1
- citrate lyase activation: 1, 1
- Clavulanic acid biosynthesis: 1, 2
- acetyl-CoA fermentation to butanoate II: 1, 1
- Synthesis and degradation of ketone bodies: 1, 1
- 1,3-propanediol biosynthesis (engineered): 1, 1
- Lipoic acid metabolism: 1, 1
- succinoglycan biosynthesis: 1, 1
- DDT degradation: 1, 1
- Flavone and flavonol biosynthesis: 1, 1
- rubber biosynthesis: 1, 1
- Nitrogen metabolism: 1, 1
- sophoraflavanone G biosynthesis: 1, 1
- heterolactic fermentation: 1, 1
- ATP biosynthesis: 1, 4
- Dioxin degradation: 1, 1
- Lipopolysaccharide biosynthesis: 1, 1
- superpathway of methylglyoxal degradation: 1, 4
- aerobic respiration I (cytochrome c): 1, 1
- dibenzothiophene desulfurization: 1, 1
- lactose degradation II: 1, 1
- Toluene degradation: 1, 1
- Cyanoamino acid metabolism: 1, 1
- Metabolism of xenobiotics by cytochrome P450: 1, 4
- L-methionine salvage from L-homocysteine: 1, 1
- L-lysine biosynthesis V: 1, 1
- Sesquiterpenoid and triterpenoid biosynthesis: 1, 2
- Styrene degradation: 1, 1
- C5-Branched dibasic acid metabolism: 1, 1
- sedoheptulose bisphosphate bypass: 1, 2
- pentose phosphate pathway (oxidative branch) I: 1, 1
- 2'-deoxymugineic acid phytosiderophore biosynthesis: 1, 1
- superpathway of pentose and pentitol degradation: 1, 1
- enterobacterial common antigen biosynthesis: 1, 0
- L-isoleucine degradation I: 1, 0
- poly(ribitol phosphate) wall teichoic acid biosynthesis I (B. subtilis): 1, 0
- Valine, leucine and isoleucine biosynthesis: 1, 0

Biomass reaction GramPositiveBiomass auto biomass: 41.2914 ATP + 0.00793966 NAD + 0.00793966 NADP + 0.00793966 CoA + 0.00793966 FAD + 0.00793966 Pyridoxal phosphate + 0.00793966 S-Adenosyl-L-methionine + 0.261005 L-Glutamate + 0.00793966 Heme + 0.00793966 Mn2+ + 0.409331 Glycine + 0.00793966 Zn2+ + 0.267561 L-Alanine + 0.0424026 GTP + 0.323695 L-Lysine + 0.148326 L-Aspartate + 0.00793966 GSH + 0.00793966 Sulfate + 0.193398 L-Arginine + 0.0261242 CTP + 0.261005 L-Glutamine + 0.216753 L-Serine + 0.00793966 TPP + 0.00793966 Cu2+ + 0.113498 L-Methionine + 0.0282247 UTP + 0.00793966 Ca2+ + 0.0544956 L-Tryptophan + 0.176189 L-Phenylalanine + 41.257 H+ + 0.11104 L-Tyrosine + 0.056954 L-Cysteine + 0.00793966 Tetrahydrofolate + 0.00793966 Cl- + 0.34746 L-Leucine + 0.016521 dATP + 0.00793966 Putrescine + 0.0819482 L-Histidine + 0.161028 L-Proline + 0.148326 L-Asparagine + 0.00793966 Co2+ + 0.307716 L-Valine + 0.186842 L-Threonine + 0.00793966 Calomide + 0.00793966 10-Formyltetrahydrofolate + 0.00793966 K+ + 0.00793966 Riboflavin + 0.0103555 dGTP + 0.00793966 Mg + 0.00793966 Spermidine + 0.270429 L-Isoleucine + 0.00793966 5-Methyltetrahydrofolate + 0.0103555 dCTP + 0.016521 TTP + 0.00793966 Siroheme + 0.00180606 Bactoprenyl diphosphate + 0.00793966 Fe2+ + 0.00793966 fe3 + 0.00180606 tcam + 0.00793966 ACP + 0.00793966 2-Demethylmenaquinone 8 + 0.00793966 Menaquinone 8 + 0.00858713 phosphatidylethanolamine dioctadecanoyl + 0.00858713 Phosphatidylglycerol dioctadecanoyl + 0.00793966 Ubiquinone-8 + 0.00180606 Peptidoglycan polymer (n subunits) + 0.00180606 glycerol teichoic acid (n=45), linked, unsubstituted + 0.00180606 glycerol teichoic acid (n=45), linked, D-ala substituted + 0.00180606 glycerol teichoic acid (n=45), linked, glucose substituted + 0.00858713 Diisoheptadecanoylphosphatidylethanolamine + 0.00858713 Dianteisoheptadecanoylphosphatidylethanolamine + 0.00858713 Diisoheptadecanoylphosphatidylglycerol + 0.00858713 Dianteisoheptadecanoylphosphatidylglycerol + 0.00180606 Stearoyllipoteichoic acid (n=24), linked, unsubstituted + 0.00180606 Isoheptadecanoyllipoteichoic acid (n=24), linked, unsubstituted + 0.00180606 Anteisoheptadecanoyllipoteichoic acid (n=24), linked, unsubstituted + 0.00180606 Stearoyllipoteichoic acid (n=24), linked, glucose substituted + 0.00180606 Isoheptadecanoyllipoteichoic acid (n=24), linked, glucose substituted + 0.00180606 Anteisoheptadecanoyllipoteichoic acid (n=24), linked, glucose substituted + 0.00180606 Stearoyllipoteichoic acid (n=24), linked, N-acetyl-D-glucosamine + 0.00180606 Isoheptadecanoyllipoteichoic acid (n=24), linked, N-acetyl-D-glucosamine + 0.00180606 Anteisoheptadecanoyllipoteichoic acid (n=24), linked, N-acetyl-D-glucosamine + 0.00180606 Stearoyllipoteichoic acid (n=24), linked, D-alanine substituted + 0.00180606 Isoheptadecanoyllipoteichoic acid (n=24), linked, D-alanine substituted + 0.00180606 Anteisoheptadecanoyllipoteichoic acid (n=24), linked, D-alanine substituted + 0.00858713 Stearoylcardiolipin (B. subtilis) + 0.00858713 Isoheptadecanoylcardiolipin (B. subtilis) + 0.00858713 Anteisoheptadecanoylcardiolipin (B. subtilis) + Protein biosynthesis + DNA replication + RNA transcription => 45.354 H2O + 41.257 ADP + 41.2491 Phosphate + 0.184899 PPi + 0.00793966 Dimethylbenzimidazole + 0.00793966 Cobinamide + Biomass + 0.00793966 apo-ACP + 0.00722423 Peptidoglycan polymer (n-1 subunits)